Cardiolipin Biosynthesis CL(18:4(6Z,9Z,12Z,15Z)/18:4(6Z,9Z,12Z,15Z)/16:0/18:0) (SMP0660623)

Organism: Rattus norvegicus
Category: Metabolite Pathway / Metabolic
Propagated by homology from SMP0220039

Description:
Cardiolipin (CL) is an important component of the inner mitochondrial membrane where it constitutes about 20% of the total lipid composition. It is essential for the optimal function of numerous enzymes that are involved in mitochondrial energy metabolism (Wikipedia). Cardiolipin biosynthesis occurs mainly in the mitochondria, but there also exists an alternative synthesis route for CDP-diacylglycerol that takes place in the endoplasmic reticulum. This second route may supplement this pathway. All membrane-localized enzymes are coloured dark green in the image. First, dihydroxyacetone phosphate (or glycerone phosphate) from glycolysis is used by the cytosolic enzyme glycerol-3-phosphate dehydrogenase [NAD(+)] to synthesize sn-glycerol 3-phosphate. Second, the mitochondrial outer membrane enzyme glycerol-3-phosphate acyltransferase esterifies an acyl-group to the sn-1 position of sn-glycerol 3-phosphate to form 1-acyl-sn-glycerol 3-phosphate (lysophosphatidic acid or LPA). Third, the enzyme 1-acyl-sn-glycerol-3-phosphate acyltransferase converts LPA into phosphatidic acid (PA or 1,2-diacyl-sn-glycerol 3-phosphate) by esterifying an acyl-group to the sn-2 position of the glycerol backbone. PA is then transferred to the inner mitochondrial membrane to continue cardiolipin synthesis. Fourth, magnesium-dependent phosphatidate cytidylyltransferase catalyzes the conversion of PA into CDP-diacylglycerol. Fifth, CDP-diacylglycerol--glycerol-3-phosphate 3-phosphatidyltransferase synthesizes phosphatidylglycerophosphate (PGP). Sixth, phosphatidylglycerophosphatase and protein-tyrosine phosphatase dephosphorylates PGP to form phosphatidylglycerol (PG). Last, cardiolipin synthase catalyzes the synthesis of cardiolipin by transferring a phosphatidyl group from a second CDP-diacylglycerol to PG. It requires a divalent metal cation cofactor.

References:
PMID 15057822, PMID 22673903, PMID 15489334, PMID 15632090